Model Exported from COBRA Toolbox (ashi198/GSMM_internship): Streptomycin biosynthesis
Organism: an organism or community that the file does not name
8 reactions and 13 genes.
The model file names no subsystems; reactions are grouped by the subsystem or pathway that their identifiers have in BiGG, VMH, KEGG or MetaCyc, so a group may be only a fragment of its pathway.

reaction | equation | compartment | EC | gene rule | PMID
R00299: ATP:D-glucose 6-phosphotransferase | ATP + D-Glucose ⇌ ADP + D-Glucose 6-phosphate | unknownCompartment1 | - | COBRAProtein310 [WP_102296918.1] or COBRAProtein311 [WP_102295245.1] or COBRAProtein937 [WP_017106117.1] | -
R01187: 1D-myo-inositol 3-phosphate phosphohydrolase | H2O + 1D-myo-Inositol 3-phosphate ⇌ Orthophosphate + myo-Inositol | unknownCompartment1 | - | COBRAProtein373 [WP_065105027.1] | -
R01183: myo-Inositol:NAD+ 2-oxidoreductase | NAD+ + myo-Inositol ⇌ NADH + H+ + 2,4,6/3,5-Pentahydroxycyclohexanone | unknownCompartment1 | - | COBRAProtein12 [WP_102299199.1] | -
R02228: Streptomycin-6-phosphate phosphohydrolase | H2O + Streptomycin 6-phosphate ⇌ Orthophosphate + Streptomycin | unknownCompartment1 | - | COBRAProtein370 [WP_102299588.1] | -
R02328: dTTP:alpha-D-glucose-1-phosphate thymidylyltransferase | D-Glucose 1-phosphate + dTTP ⇌ Diphosphate + dTDP-glucose | unknownCompartment1 | - | COBRAProtein343 [WP_102295390.1] or COBRAProtein784 [WP_029222948.1] | -
R06513: dTDPglucose 4,6-hydro-lyase | dTDP-glucose ⇌ H2O + dTDP-4-oxo-6-deoxy-D-glucose | unknownCompartment1 | - | COBRAProtein522 [WP_102298683.1] or COBRAProtein523 [WP_157936709.1] or COBRAProtein524 [WP_225998353.1] | -
R06514: dTDP-4-dehydro-6-deoxy-alpha-D-glucose 3,5-epimerase; | dTDP-4-oxo-6-deoxy-D-glucose ⇌ dTDP-4-dehydro-beta-L-rhamnose | unknownCompartment1 | - | COBRAProtein56 [WP_102295393.1] or COBRAProtein563 [WP_102295396.1] | -
R02777: dTDP-beta-L-rhamnose:NADP+ 4-oxidoreductase; | NADP+ + dTDP-L-rhamnose ⇌ NADPH + H+ + dTDP-4-dehydro-beta-L-rhamnose | unknownCompartment1 | - | COBRAProtein56 [WP_102295393.1] | -

Genes: COBRAProtein310, COBRAProtein311, COBRAProtein937, COBRAProtein12, COBRAProtein373, COBRAProtein370, COBRAProtein343, COBRAProtein784, COBRAProtein56, COBRAProtein522, COBRAProtein523, COBRAProtein524, COBRAProtein563